One subsystem of Gut microbiome atlas model msp_0158, a genome-scale metabolic model of [Eubacterium] sp. CAG:252 (metagenomic species pangenome msp_0158): 19 reactions.
The model file names no subsystems; reactions are grouped by the subsystem or pathway that their identifiers have in BiGG, VMH, KEGG or MetaCyc, so a group may be only a fragment of its pathway.

- ATP + L-Aspartate + H+ <=> ADP + 4-Phospho-L-aspartate in the cytosol. ATP:L-aspartate 4-phosphotransferase (EC 2.7.2.4), no gene assigned.
- NADP + Phosphate + L-Aspartate4-semialdehyde <=> NADPH + 4-Phospho-L-aspartate in the cytosol. L-Aspartate-4-semialdehyde:NADP+ oxidoreductase (phosphorylating) (EC 1.2.1.11), no gene assigned.
- H2O + phosphoserine => Phosphate + L-Serine + H+ in the cytosol. L-O-Phosphoserine phosphohydrolase (EC 3.1.3.3), no gene assigned.
- L-Serine => NH3 + Pyruvate in the cytosol. L-serine ammonia-lyase (EC 4.2.1.13, 4.3.1.15, 4.3.1.17, 4.3.1.19), no gene assigned.
- H2O + Glycine + 5-10-Methylenetetrahydrofolate <=> L-Serine + Tetrahydrofolate in the cytosol. 5,10-Methylenetetrahydrofolate:glycine hydroxymethyltransferase (EC 2.1.2.1), no gene assigned.
- L-Serine + Indoleglycerol phosphate => H2O + L-Tryptophan + Glyceraldehyde3-phosphate in the cytosol. L-Serine hydro-lyase (adding indoleglycerol-phosphate) (EC 4.2.1.20), no gene assigned.
- L-Serine + CDP-diacylglycerol => CMP + H+ + ps_BS in the cytosol. CDPdiacylglycerol:L-serine 3-O-phosphatidyltransferase (EC 2.7.8.8), no gene assigned.
- H2O + O2 + Sarcosine => H2O2 + Glycine + Formaldehyde in the cytosol. Sarcosine:oxygen oxidoreductase (demethylating) (EC 1.5.3.1), no gene assigned.
- 2-Oxoglutarate + Glycine <=> L-Glutamate + Glyoxalate in the cytosol. Glycine:2-oxoglutarate aminotransferase (EC 2.6.1.4), no gene assigned.
- 2-Oxoglutarate + phosphoserine <=> L-Glutamate + 3-Phosphonooxypyruvate in the cytosol. 3-Phosphoserine:2-oxoglutarate aminotransferase (EC 2.6.1.52), no gene assigned.
- NADH + H+ + 3-Phosphonooxypyruvate => NAD + 3-Phosphoglycerate in the cytosol. 3-Phospho-D-glycerate:NAD+ 2-oxidoreductase (EC 1.1.1.95), no gene assigned.
- Glycine + Acetaldehyde => L-Threonine in the cytosol. L-Threonine acetaldehyde-lyase (EC 4.1.2.5), no gene assigned.
- L-Threonine => NH3 + 2-Oxobutyrate in the cytosol. L-threonine ammonia-lyase (EC 4.3.1.19), no gene assigned.
- H2O + Cystathionine <=> NH3 + L-Cysteine + 2-Oxobutyrate in the cytosol. L-Cystathionine Lysteine-lyase (deaminating) (EC 4.4.1.1), no gene assigned.
- Glycine + H+ + Lipoylprotein => CO2 + S-Aminomethyldihydrolipoylprotein in the cytosol. glycine:lipoylprotein oxidoreductase (decarboxylating and (EC 1.4.4.2), no gene assigned.
- NADH + H+ + L-2-Amino-acetoacetate => NAD + L-Threonine in the cytosol. L-Threonine:NAD+ oxidoreductase (EC 1.1.1.103), no gene assigned.
- ATP + L-Homoserine => ADP + O-Phospho-L-homoserine in the cytosol. ATP:L-homoserine O-phosphotransferase (EC 2.7.1.39), no gene assigned.
- H2O + O-Phospho-L-homoserine => Phosphate + H+ + L-Threonine in the cytosol. O-Phospho-L-homoserine phospho-lyase (adding water) (EC 4.2.3.1, 4.2.99.2), no gene assigned.
- L-Allothreonine => Glycine + Acetaldehyde in the cytosol. L-Allothreonine acetaldehyde-lyase (EC 4.1.2.5), no gene assigned.

Subsystem: Glycine, serine and threonine metabolism